Fatty acid biosynthesis in Haemophilus parasuis serovar 5 (strain SH0165)
Subsystem of Path2Models BMID000000140613, a genome-scale metabolic model of Haemophilus parasuis serovar 5 (strain SH0165). It holds 44 reactions and 16 genes.
The model assigns no subsystems; reactions are grouped by the KEGG pathway of their KEGG reaction, so a group may be only a fragment of its pathway. Arrows are two-way because the pipeline did not curate directions.

1. Hexadecanoyl-[acyl-carrier protein]:malonyl-CoA C-acyltransferase(decarboxylating, oxoacyl- and enoyl-reducing) (MNXR1835_i), EC 1.3.1.9, 2.3.1.86
   H(+) + NADH(2-) + trans-Hexadec-2-enoyl-[acp] ⇌ NAD(+) + palmitoyl-[acyl-carrier protein]  (intracellular)
   Genes: HAPS_1835 or HAPS_0512

2. R07762 (MNXR36453_i), EC 2.3.1.179, 2.3.1.199, 2.3.1.41
   CO(2) + 3-Oxostearoyl-[acp] + holo-[acyl-carrier protein] ⇌ carboxyacetyl-[acyl-carrier protein] + palmitoyl-[acyl-carrier protein]  (intracellular)
   Genes: HAPS_2156

3. Hexadecanoyl-[acyl-carrier protein:malonyl-CoA C-acyltransferase(decarboxylating, oxoacyl- and enoyl-reducing and thioester-hydrolysing) (MNXR1836_i), EC 1.3.1.10, 2.3.1.85
   H(+) + trans-Hexadec-2-enoyl-[acp] + NADPH ⇌ NADP(+) + palmitoyl-[acyl-carrier protein]  (intracellular)
   Genes: HAPS_0512 or HAPS_1835

4. R07763 (MNXR192_i), EC 1.1.1.100
   H(+) + 3-Oxostearoyl-[acp] + NADPH ⇌ 3-Hydroxyoctadecanoyl-[acp] + NADP(+)  (intracellular)
   Genes: HAPS_0854

5. R07764 (MNXR148_i), EC 4.2.1.134
   H2O + (2E)-Octadecenoyl-[acp] ⇌ 3-Hydroxyoctadecanoyl-[acp]  (intracellular)
   Genes: HAPS_1269

6. (3R)-3-Hydroxypalmitoyl-[acyl-carrier-protein]:NADP+ oxidoreductase (MNXR190_i), EC 1.1.1.100, 2.3.1.85, 2.3.1.86
   H(+) + 3-oxopalmitoyl-[acyl-carrier protein] + NADPH ⇌ (3R)-3-Hydroxypalmitoyl-[acyl-carrier protein] + NADP(+)  (intracellular)
   Genes: HAPS_0854

7. (3R)-3-Hydroxypalmitoyl-[acyl-carrier-protein] hydro-lyase (MNXR146_i), EC 2.3.1.85, 2.3.1.86, 4.2.1.59, 4.2.1.61
   H2O + trans-Hexadec-2-enoyl-[acp] ⇌ (3R)-3-Hydroxypalmitoyl-[acyl-carrier protein]  (intracellular)
   Genes: HAPS_1269 or HAPS_2242

8. (3R)-3-Hydroxytetradecanoyl-[acyl-carrier-protein]:NADP+ oxidoreductase (MNXR188_i), EC 1.1.1.100, 2.3.1.85, 2.3.1.86
   H(+) + 3-Oxotetradecanoyl-[acp] + NADPH ⇌ (3R)-3-Hydroxytetradecanoyl-[acyl-carrier protein] + NADP(+)  (intracellular)
   Genes: HAPS_0854

9. (3R)-3-Hydroxypalmitoyl-[acyl-carrier-protein] hydro-lyase (MNXR144_i), EC 2.3.1.85, 2.3.1.86, 4.2.1.59, 4.2.1.61
   H2O + trans-Tetradec-2-enoyl-[acp] ⇌ (3R)-3-Hydroxytetradecanoyl-[acyl-carrier protein]  (intracellular)
   Genes: HAPS_1269 or HAPS_2242

10. (3R)-3-Hydroxydodecanoyl-[acyl-carrier-protein]:NADP+ oxidoreductase (MNXR186_i), EC 1.1.1.100, 2.3.1.85, 2.3.1.86
   H(+) + 3-Oxododecanoyl-[acp] + NADPH ⇌ (R)-3-Hydroxydodecanoyl-[acp] + NADP(+)  (intracellular)
   Genes: HAPS_0854

11. (3R)-3-Hydroxybutanoyl-[acyl-carrier-protein] hydro-lyase (MNXR142_i), EC 2.3.1.85, 2.3.1.86, 4.2.1.58, 4.2.1.59, 4.2.1.60, 4.2.1.61
   H2O + trans-Dodec-2-enoyl-[acp] ⇌ (R)-3-Hydroxydodecanoyl-[acp]  (intracellular)
   Genes: HAPS_1269 or HAPS_2242

12. (3R)-3-Hydroxydecanoyl-[acyl-carrier-protein]:NADP+ oxidoreductase (MNXR185_i), EC 1.1.1.100, 2.3.1.85, 2.3.1.86
   H(+) + 3-Oxodecanoyl-[acp] + NADPH ⇌ (3R)-3-Hydroxydecanoyl-[acyl-carrier protein] + NADP(+)  (intracellular)
   Genes: HAPS_0854

13. (3R)-3-Hydroxybutanoyl-[acyl-carrier-protein] hydro-lyase (MNXR141_i), EC 2.3.1.85, 2.3.1.86, 4.2.1.58, 4.2.1.59, 4.2.1.60, 4.2.1.61
   H2O + trans-Dec-2-enoyl-[acp] ⇌ (3R)-3-Hydroxydecanoyl-[acyl-carrier protein]  (intracellular)
   Genes: HAPS_1269 or HAPS_2242

14. (3R)-3-Hydroxyoctanoyl-[acyl-carrier-protein]:NADP+ oxidoreductase (MNXR196_i), EC 1.1.1.100, 2.3.1.85, 2.3.1.86
   H(+) + 3-Oxooctanoyl-[acp] + NADPH ⇌ (3R)-3-Hydroxyoctanoyl-[acyl-carrier protein] + NADP(+)  (intracellular)
   Genes: HAPS_0854

15. (3R)-3-Hydroxybutanoyl-[acyl-carrier-protein] hydro-lyase (MNXR152_i), EC 2.3.1.85, 2.3.1.86, 4.2.1.58, 4.2.1.59, 4.2.1.61
   H2O + trans-Oct-2-enoyl-[acp] ⇌ (3R)-3-Hydroxyoctanoyl-[acyl-carrier protein]  (intracellular)
   Genes: HAPS_1269 or HAPS_2242

16. (3R)-3-Hydroxyhexanoyl-[acyl-carrier-protein]:NADP+ oxidoreductase (MNXR195_i), EC 1.1.1.100, 2.3.1.85, 2.3.1.86
   H(+) + 3-Oxohexanoyl-[acp] + NADPH ⇌ (R)-3-Hydroxyhexanoyl-[acp] + NADP(+)  (intracellular)
   Genes: HAPS_0854

17. (3R)-3-Hydroxybutanoyl-[acyl-carrier-protein] hydro-lyase (MNXR151_i), EC 2.3.1.85, 2.3.1.86, 4.2.1.58, 4.2.1.59
   H2O + trans-Hex-2-enoyl-[acp] ⇌ (R)-3-Hydroxyhexanoyl-[acp]  (intracellular)
   Genes: HAPS_1269 or HAPS_2242

18. (3R)-3-Hydroxybutanoyl-[acyl-carrier protein]:NADP+ oxidoreductase (MNXR15709_i), EC 1.1.1.100, 2.3.1.85, 2.3.1.86
   H(+) + acetoacetyl-[acyl-carrier protein] + NADPH ⇌ NADP(+) + (3R)-3-Hydroxybutanoyl-[acyl-carrier protein]  (intracellular)
   Genes: HAPS_0854

19. (3R)-3-Hydroxybutanoyl-[acyl-carrier-protein] hydro-lyase (MNXR7646_i), EC 4.2.1.58, 4.2.1.59
   H2O + But-2-enoyl-[acyl-carrier protein] ⇌ (3R)-3-Hydroxybutanoyl-[acyl-carrier protein]  (intracellular)
   Genes: HAPS_1269 or HAPS_2242

20. Tetradecanoyl-[acyl-carrier protein]:malonyl-CoA C-acyltransferase(decarboxylating, oxoacyl- and enoyl-reducing and thioester-hydrolysing) (MNXR1832_i), EC 1.3.1.10, 2.3.1.85
   H(+) + trans-Tetradec-2-enoyl-[acp] + NADPH ⇌ NADP(+) + myristoyl-[acyl-carrier protein]  (intracellular)
   Genes: HAPS_0512 or HAPS_1835

21. Tetradecanoyl-[acyl-carrier protein]:malonyl-CoA C-acyltransferase(decarboxylating, oxoacyl- and enoyl-reducing) (MNXR1831_i), EC 1.3.1.9, 2.3.1.86
   H(+) + NADH(2-) + trans-Tetradec-2-enoyl-[acp] ⇌ myristoyl-[acyl-carrier protein] + NAD(+)  (intracellular)
   Genes: HAPS_1835 or HAPS_0512

22. Tetradecanoyl-[acyl-carrier protein]:malonyl-[acyl-carrier-protein] C-acyltransferase (decarboxylating) (MNXR36129_i), EC 2.3.1.179, 2.3.1.180, 2.3.1.41, 2.3.1.85, 2.3.1.86
   CO(2) + 3-oxopalmitoyl-[acyl-carrier protein] + holo-[acyl-carrier protein] ⇌ carboxyacetyl-[acyl-carrier protein] + myristoyl-[acyl-carrier protein]  (intracellular)
   Genes: HAPS_2156

23. Acyl-[acyl-carrier-protein]:malonyl-[acyl-carrier-protein] C-acyltransferase (decarboxylating) (MNXR36022_i), EC 2.3.1.179, 2.3.1.180, 2.3.1.41, 2.3.1.85, 2.3.1.86
   acetyl-[acyl-carrier protein] + carboxyacetyl-[acyl-carrier protein] ⇌ acetoacetyl-[acyl-carrier protein] + CO(2) + holo-[acyl-carrier protein]  (intracellular)
   Genes: HAPS_1598 or HAPS_2156

24. acetyl-CoA:[acyl-carrier-protein] S-acetyltransferase (MNXR35617_i), EC 2.3.1.179, 2.3.1.180, 2.3.1.38, 2.3.1.41, 2.3.1.85, 2.3.1.86
   CoA + acetyl-[acyl-carrier protein] ⇌ acetyl-CoA(4-) + holo-[acyl-carrier protein]  (intracellular)
   Genes: HAPS_1598

25. dodecanoyl-[acyl-carrier-protein]:malonyl-[acyl-carrier-protein] C-acyltransferase (decarboxylating) (MNXR54913_i), EC 2.3.1.179, 2.3.1.180, 2.3.1.41, 2.3.1.85, 2.3.1.86
   CO(2) + 3-Oxotetradecanoyl-[acp] + holo-[acyl-carrier protein] ⇌ carboxyacetyl-[acyl-carrier protein] + a dodecanoyl-[acp]  (intracellular)
   Genes: HAPS_2156

26. Dodecanoyl-[acyl-carrier protein]:malonyl-CoA C-acyltransferase(decarboxylating, oxoacyl- and enoyl-reducing) (MNXR55308_i), EC 1.3.1.9, 2.3.1.86
   H(+) + NADH(2-) + trans-Dodec-2-enoyl-[acp] ⇌ a dodecanoyl-[acp] + NAD(+)  (intracellular)
   Genes: HAPS_1835 or HAPS_0512

27. Dodecanoyl-[acyl-carrier protein]: malonyl-CoA C-acyltransferase(decarboxylating, oxoacyl- and enoyl-reducing and thioester-hydrolysing) (MNXR55309_i), EC 1.3.1.10, 2.3.1.85
   H(+) + trans-Dodec-2-enoyl-[acp] + NADPH ⇌ NADP(+) + a dodecanoyl-[acp]  (intracellular)
   Genes: HAPS_0512 or HAPS_1835

28. Dodecanoyl-[acyl-carrier-protein] hydrolase (MNXR36855_i), EC 3.1.2.14, 3.1.2.21
   H2O + a dodecanoyl-[acp] ⇌ H(+) + laurate + holo-[acyl-carrier protein]  (intracellular)

29. Decanoyl-[acyl-carrier protein]:malonyl-[acyl-carrier-protein] C-acyltransferase (decarboxylating) (MNXR36128_i), EC 2.3.1.179, 2.3.1.180, 2.3.1.41, 2.3.1.85, 2.3.1.86
   CO(2) + 3-Oxododecanoyl-[acp] + holo-[acyl-carrier protein] ⇌ decanoyl-[acyl-carrier protein] + carboxyacetyl-[acyl-carrier protein]  (intracellular)
   Genes: HAPS_2156

30. Decanoyl-[acyl-carrier protein]:malonyl-CoA C-acyltransferase(decarboxylating, oxoacyl- and enoyl-reducing) (MNXR1825_i), EC 1.3.1.9, 2.3.1.86
   H(+) + NADH(2-) + trans-Dec-2-enoyl-[acp] ⇌ decanoyl-[acyl-carrier protein] + NAD(+)  (intracellular)
   Genes: HAPS_1835 or HAPS_0512

31. Decanoyl-[acyl-carrier protein]:malonyl-CoA C-acyltransferase(decarboxylating, oxoacyl- and enoyl-reducing and thioester-hydrolysing) (MNXR1826_i), EC 1.3.1.10, 2.3.1.85
   H(+) + trans-Dec-2-enoyl-[acp] + NADPH ⇌ decanoyl-[acyl-carrier protein] + NADP(+)  (intracellular)
   Genes: HAPS_0512 or HAPS_1835

32. Octanoyl-[acyl-carrier protein]:malonyl-CoA C-acyltransferase(decarboxylating, oxoacyl- and enoyl-reducing and thioester-hydrolysing) (MNXR1848_i), EC 1.3.1.10, 2.3.1.85
   H(+) + trans-Oct-2-enoyl-[acp] + NADPH ⇌ NADP(+) + octanoyl-[acyl-carrier protein]  (intracellular)
   Genes: HAPS_0512 or HAPS_1835

33. Hexanoyl-[acyl-carrier protein]:oxoacyl- and enoyl-reducing and thioester-hydrolysing) (MNXR1846_i), EC 1.3.1.10, 2.3.1.85
   H(+) + trans-Hex-2-enoyl-[acp] + NADPH ⇌ Hexanoyl-[acp] + NADP(+)  (intracellular)
   Genes: HAPS_0512 or HAPS_1835

34. Hexanoyl-[acyl-carrier protein]:malonyl-CoA C-acyltransferase(decarboxylating, oxoacyl- and enoyl-reducing) (MNXR1845_i), EC 1.3.1.9, 2.3.1.86
   H(+) + NADH(2-) + trans-Hex-2-enoyl-[acp] ⇌ Hexanoyl-[acp] + NAD(+)  (intracellular)
   Genes: HAPS_1835 or HAPS_0512

35. hexanoyl-[acyl-carrier protein]:malonyl-[acyl-carrier-protein] C-acyltransferase (decarboxylating) (MNXR36126_i), EC 2.3.1.179, 2.3.1.180, 2.3.1.41, 2.3.1.85, 2.3.1.86
   CO(2) + 3-Oxooctanoyl-[acp] + holo-[acyl-carrier protein] ⇌ carboxyacetyl-[acyl-carrier protein] + Hexanoyl-[acp]  (intracellular)
   Genes: HAPS_2156

36. Octanoyl-[acyl-carrier protein]:malonyl-[acyl-carrier-protein] C-acyltransferase (decarboxylating) (MNXR36127_i), EC 2.3.1.179, 2.3.1.180, 2.3.1.41, 2.3.1.85, 2.3.1.86
   CO(2) + 3-Oxodecanoyl-[acp] + holo-[acyl-carrier protein] ⇌ carboxyacetyl-[acyl-carrier protein] + octanoyl-[acyl-carrier protein]  (intracellular)
   Genes: HAPS_2156

37. butyryl-[acyl-carrier protein]:malonyl-[acyl-carrier-protein] C-acyltransferase (decarboxylating) (MNXR36125_i), EC 2.3.1.179, 2.3.1.180, 2.3.1.41, 2.3.1.85, 2.3.1.86
   CO(2) + 3-Oxohexanoyl-[acp] + holo-[acyl-carrier protein] ⇌ carboxyacetyl-[acyl-carrier protein] + Butyryl-[acp]  (intracellular)
   Genes: HAPS_2156

38. Butyryl-[acyl-carrier protein]:malonyl-CoA C-acyltransferase(decarboxylating, oxoacyl- and enoyl-reducing) (MNXR1843_i), EC 1.3.1.9, 2.3.1.86
   H(+) + NADH(2-) + But-2-enoyl-[acyl-carrier protein] ⇌ Butyryl-[acp] + NAD(+)  (intracellular)
   Genes: HAPS_1835 or HAPS_0512

39. Butyryl-[acyl-carrier protein]:malonyl-CoA C-acyltransferase(decarboxylating, oxoacyl- and enoyl-reducing and thioester-hydrolysing) (MNXR1844_i), EC 1.3.1.10
   H(+) + But-2-enoyl-[acyl-carrier protein] + NADPH ⇌ Butyryl-[acp] + NADP(+)  (intracellular)
   Genes: HAPS_0512 or HAPS_1835

40. Octanoyl-[acyl-carrier protein]:malonyl-CoA C-acyltransferase(decarboxylating, oxoacyl- and enoyl-reducing) (MNXR1847_i), EC 1.3.1.9, 2.3.1.86
   H(+) + NADH(2-) + trans-Oct-2-enoyl-[acp] ⇌ NAD(+) + octanoyl-[acyl-carrier protein]  (intracellular)
   Genes: HAPS_1835 or HAPS_0512

41. R07765 (MNXR1839_i), EC 1.3.1.93
   H(+) + NADH(2-) + (2E)-Octadecenoyl-[acp] ⇌ Octadecanoyl-[acyl-carrier protein] + NAD(+)  (intracellular)
   Genes: HAPS_0512 or HAPS_1835

42. Malonyl-CoA:[acyl-carrier-protein] S-malonyltransferase (MNXR35619_i), EC 2.3.1.0, 2.3.1.39, 2.3.1.85, 2.3.1.86
   CoA + carboxyacetyl-[acyl-carrier protein] ⇌ malonyl-CoA(5-) + holo-[acyl-carrier protein]  (intracellular)
   Genes: HAPS_0853

43. Acetyl-CoA:carbon-dioxide ligase (ADP-forming) (MNXR358_i), EC 6.4.1.2
   H(+) + malonyl-CoA(5-) + ADP + phosphate ⇌ acetyl-CoA(4-) + ATP + bicarbonate  (intracellular)
   Genes: HAPS_0400 or HAPS_1285 or HAPS_1286 or HAPS_2088

44. Palmitate:CoA ligase (AMP-forming) (MNXR2003_i), EC 6.2.1.12, 6.2.1.3
   diphosphate(3-) + AMP + palmitoyl-CoA ⇌ palmitate + CoA + ATP  (intracellular)
   Genes: HAPS_0217 or HAPS_1695 or MetaCyc_GH24_217_MONOMER or MetaCyc_GH24_1695_MONOMER

Genes: HAPS_1835, HAPS_0512, HAPS_1269, HAPS_0854, HAPS_1598, HAPS_2156, HAPS_2242, HAPS_0853, HAPS_0217, HAPS_1695, MetaCyc_GH24_217_MONOMER, MetaCyc_GH24_1695_MONOMER, HAPS_0400, HAPS_1285, HAPS_1286, HAPS_2088